Alanine and aspartate metabolism in an organism or community that the file does not name
Subsystem of Psychrobacter_sp_A36_bc80_testmultiplegenomes (TheMEMOLab/SalmonMicrobialGenomeAtlas_SMGA), a genome-scale metabolic model of an organism or community that the file does not name. It holds 6 reactions and 14 genes.

1. Alanine Racemase, EC 5.1.1.1
   L-alanine <-> D-alanine  (cytosol)
   Genes: Psychrobacter_sp._A36_bc80__testmultiplegenomes.RAST.CDS.2780

2. D-alanine--D-alanine ligase (EC 6.3.2.4)
   2 D-alanine + ATP -> ADP + D-Alanyl-D-alanine + H+ + phosphate  (cytosol)
   Genes: Psychrobacter_sp._A36_bc80__testmultiplegenomes.RAST.CDS.1494

3. L-Asparagine Amidohydrolase / Cyanoamino Acid Metabolism / Nitrogen Metabolism Ec:3.5.1.1 Ec:3.5.1.38
   L-asparagine + H2O -> L-aspartate + Ammonium  (cytosol)
   Genes: Psychrobacter_sp._A36_bc80__testmultiplegenomes.RAST.CDS.3234

4. Argininosuccinate Synthase, EC 6.3.4.5
   L-aspartate + ATP + L-citrulline -> AMP + N(omega)-(L-Arginino)succinate + H+ + Diphosphate  (cytosol)
   Genes: Psychrobacter_sp._A36_bc80__testmultiplegenomes.RAST.CDS.1735 or Psychrobacter_sp._A36_bc80__testmultiplegenomes.RAST.CDS.1736

5. Argininosuccinate Lyase, EC 4.3.2.1
   N(omega)-(L-Arginino)succinate <-> L-arginine + Fumarate  (cytosol)
   Genes: Psychrobacter_sp._A36_bc80__testmultiplegenomes.RAST.CDS.2925 or Psychrobacter_sp._A36_bc80__testmultiplegenomes.RAST.CDS.537

6. Aspartate Transaminase, EC 2.6.1.1
   2-Oxoglutarate + L-aspartate <-> L-glutamate + Oxaloacetate  (cytosol)
   Genes: Psychrobacter_sp._A36_bc80__testmultiplegenomes.RAST.CDS.2420 or Psychrobacter_sp._A36_bc80__testmultiplegenomes.RAST.CDS.2460 or (Psychrobacter_sp._A36_bc80__testmultiplegenomes.RAST.CDS.2267 or Psychrobacter_sp._A36_bc80__testmultiplegenomes.RAST.CDS.3517 or Psychrobacter_sp._A36_bc80__testmultiplegenomes.RAST.CDS.747 or Psychrobacter_sp._A36_bc80__testmultiplegenomes.RAST.CDS.3518 or Psychrobacter_sp._A36_bc80__testmultiplegenomes.RAST.CDS.3519)

Genes: Psychrobacter_sp._A36_bc80__testmultiplegenomes.RAST.CDS.1494, Psychrobacter_sp._A36_bc80__testmultiplegenomes.RAST.CDS.2780, Psychrobacter_sp._A36_bc80__testmultiplegenomes.RAST.CDS.2925, Psychrobacter_sp._A36_bc80__testmultiplegenomes.RAST.CDS.537, Psychrobacter_sp._A36_bc80__testmultiplegenomes.RAST.CDS.1735, Psychrobacter_sp._A36_bc80__testmultiplegenomes.RAST.CDS.1736, Psychrobacter_sp._A36_bc80__testmultiplegenomes.RAST.CDS.2420, Psychrobacter_sp._A36_bc80__testmultiplegenomes.RAST.CDS.2460, Psychrobacter_sp._A36_bc80__testmultiplegenomes.RAST.CDS.2267, Psychrobacter_sp._A36_bc80__testmultiplegenomes.RAST.CDS.3517, Psychrobacter_sp._A36_bc80__testmultiplegenomes.RAST.CDS.747, Psychrobacter_sp._A36_bc80__testmultiplegenomes.RAST.CDS.3518, Psychrobacter_sp._A36_bc80__testmultiplegenomes.RAST.CDS.3519, Psychrobacter_sp._A36_bc80__testmultiplegenomes.RAST.CDS.3234